# Cardiolipin Biosynthesis CL(12:0/16:1(11Z)/18:0/26:0) (SMP0006542, PW007340)

Organism: Saccharomyces cerevisiae
Category: Metabolic

## Summary
The biosynthesis of cardiolipin (CL) begins in the endoplasmic reticulum. Glycerone phosphate interacts with an NADPH resulting in the release of NADP and glycerol 3-phosphate. Glycerol 3-phosphate reacts with glycerol-3-phosphate O-acyltransferase resulting in the release of 1-acyl-sn-glycerol 3-phosphate (lysophosphatidic acid or LysoPA). The resulting compound reacts with an acyl-CoA via lysophosphatidate acyltransferase, resulting in the release of a phosphatidic acid (PA or 1,2-diacyl-sn-glycerol 3-phosphate). Phosphatidic acid is transported to the mitochondrial outer membrane. Once in, it gets transported into the mitochondrial inner membrane. The phosphatidic acid reacts with cytidine triphosphate through a phosphatidate cytidyltransferase resulting in the release of a CDP-diacylglycerol (CDP-DG). The resulting compound reacts with a glycerol 3-phosphate through a CDP-diacylglycerol-glycerol-3-phosphate 3-phosphatidyltransferase resulting in the release of cytidine monophosphate and phosphatidylglycerophosphate (PGP). PGP reacts with phosphatidylglycerophosphatase GEP4 resulting in the release of phosphatidylglycerol (PG). PG reacts with a CDP-DG through a cardiolipin synthase resulting in the release of CL and cytidine monophosphate. Cardiolipin remodelling begins with the removal of an acyl chain to form 1-monolysocardiolipin (1-MLCL) via the lipase Cld1p. This is followed by the enzyme Taz1p transferring an acyl chain from a phospholipid (e.g. phosphatidylcholine) to reform cardiolipin.

## Steps
1. Hydrogen Ion + Glycerone phosphate + NADPH => NADP + Glycerol 3-phosphate
2. (2E)-Hexadecenoyl-CoA + Glycerol 3-phosphate => Coenzyme A + 1-palmitoylglycerol 3-phosphate; catalyst: Glycerol-3-phosphate O-acyltransferase (GPT2, SCT1)
3. Palmityl-CoA + 1-palmitoylglycerol 3-phosphate => Coenzyme A + PA(12:0/16:1(11Z)); catalyst: oleoyl-CoA: lysophosphatidate acyltransferase (LOA1, ALE1, TGL4, SLC1, TGL5)
4. Transport: PA(12:0/16:1(11Z)) [Mitochondrial Outer Membrane] => PA(12:0/16:1(11Z)) [Inner Membrane]; transporter: Ups1/Mdm35p heterodimer (UPS1, MDM35)
5. Transport: PA(12:0/16:1(11Z)) [Endoplasmic Reticulum] => PA(12:0/16:1(11Z)) [Mitochondrial Outer Membrane]; transporter: ERMES COMPLEX (MMM1, MDM12, MDM10, MDM34)
6. Cytidine triphosphate + Hydrogen Ion + PA(12:0/16:1(11Z)) => Pyrophosphate + CDP-DG(12:0/16:1(11Z)); catalyst: Phosphatidate cytidylyltransferase (CDS1, TAM41); EC 2.7.7.41
7. Glycerol 3-phosphate + CDP-DG(12:0/16:1(11Z)) => Cytidine monophosphate + PGP(16:0/16:0) + Hydrogen Ion; catalyst: CDP-diacylglycerol--glycerol-3-phosphate 3-phosphatidyltransferase (PGS1); EC 2.7.8.5
8. Water + PGP(16:0/16:0) => PG(16:0/16:0) + Phosphate; catalyst: Phosphatidylglycerophosphatase GEP4, mitochondrial (GEP4); EC 3.1.3.27
9. PG(16:0/16:0) + CDP-DG(18:0/26:0) => Cytidine monophosphate + CL(12:0/16:1(11Z)/18:0/26:0) + Hydrogen Ion; catalyst: Cardiolipin synthase (CMP-forming) (CRD1); EC 2.7.8.41
10. CL(12:0/16:1(11Z)/18:0/26:0) => CL(12:0/16:1(11Z)/18:0/26:0) (the change is not specified)
11. CL(12:0/16:1(11Z)/18:0/26:0) => 1-MLCL(0:0/16:0/16:0/16:0); catalyst: lipase Cldp1 (CENPK1137D_3078)
12. 1-MLCL(0:0/16:0/16:0/16:0) => 2-MLCL(16:0/16:0/16:0/0:0)
13. 2-MLCL(16:0/16:0/16:0/0:0) => 2-MLCL(16:0/16:0/16:0/0:0) (the change is not specified)
14. 2-MLCL(16:0/16:0/16:0/0:0) => CL(12:0/16:1(11Z)/18:0/26:0); catalyst: transacylase Taz1p (CENPK1137D_1833)

## Proteins
Glycerol-3-phosphate O-acyltransferase 2 (GPT2, P36148); Glycerol-3-phosphate O-acyltransferase 1 (SCT1, P32784); acyl-CoA:lyso-phospholipid acyltransferase (ALE1, Q08548); Probable 1-acyl-sn-glycerol-3-phosphate acyltransferase (SLC1, P33333); Lipase 4 (TGL4, P36165); Lysophosphatidic acid:oleoyl-CoA acyltransferase 1 (LOA1, Q06508); Lipase 5 (TGL5, Q12043); CDP-diacylglycerol--glycerol-3-phosphate 3-phosphatidyltransferase (PGS1, P25578); Phosphatidate cytidylyltransferase, mitochondrial (TAM41, P53230); Phosphatidylglycerophosphatase GEP4, mitochondrial (GEP4, P38812); Protein UPS1, mitochondrial (UPS1, Q05776); Mitochondrial distribution and morphology protein 34 (MDM34, P53083); Phosphatidate cytidylyltransferase (CDS1, P38221); Mitochondrial distribution and morphology protein 35 (MDM35, O60200); Maintenance of mitochondrial morphology protein 1 (MMM1, P41800); Mitochondrial distribution and morphology protein 10 (MDM10, P18409); Mitochondrial distribution and morphology protein 12 (MDM12, Q92328); Cardiolipin synthase (CMP-forming) (CRD1, Q07560); lipase Cldp1 (CENPK1137D_3078, N1P9W4); transacylase Taz1p (CENPK1137D_1833, N1NWI7)

## Metabolites
(2E)-Hexadecenoyl-CoA; 1-MLCL(0:0/16:0/16:0/16:0); 1-palmitoylglycerol 3-phosphate; 2-MLCL(16:0/16:0/16:0/0:0); CDP-DG(12:0/16:1(11Z)); CDP-DG(18:0/26:0); CL(12:0/16:1(11Z)/18:0/26:0); Coenzyme A; Cytidine monophosphate; Cytidine triphosphate; Glycerol 3-phosphate; Glycerone phosphate; Hydrogen Ion; NADP; NADPH; PA(12:0/16:1(11Z)); PG(16:0/16:0); PGP(16:0/16:0); Palmityl-CoA; Phosphate; Pyrophosphate; Water